One subsystem of AGORA2 Prevotella intermedia ATCC 25611, a genome-scale metabolic model of Prevotella intermedia ATCC 25611, version 2.01: 12 reactions and 4 genes.
Reactions are grouped by the subsystem they have in other AGORA2 strains.

reaction | equation | compartment | EC | gene rule | PMID
Amylomaltase (maltotriose) | Maltose + maltotriose => D-glucose + Maltotetraose | cytoplasm | 2.4.1.25 | g.207239.CDS.1614 | -
Amylomaltase (maltotetraose) | Maltose + Maltotetraose => D-glucose + maltopentaose | cytoplasm | 2.4.1.25 | g.207239.CDS.1614 | -
Amylomaltase (maltopentaose) | Maltose + maltopentaose => D-glucose + Maltohexaose | cytoplasm | 2.4.1.25 | g.207239.CDS.1614 | -
Amylomaltase (maltohexaose) | Maltose + Maltohexaose => D-glucose + maltoheptaose | cytoplasm | 2.4.1.25 | g.207239.CDS.1614 | -
Alpha-Amylase, Extracellular (Strch1 -> Strch2), periplasmatic | 8 H2O + starch, structure 1 (1,6-{7[1,4-Glc], 4[1,4-Glc]}) => 8 D-glucose + starch, structure 2 (1,6-{2[1,4-Glc], [1,4-Glc]}) | periplasm | - | - | -
Oligo-1, 6-Glucosidase (Strch2 ->Strch3), Extracellular, periplasmatic | H2O + starch, structure 2 (1,6-{2[1,4-Glc], [1,4-Glc]}) => D-glucose + Maltose | periplasm | - | - | -
Alpha-Amylase, Extracellular (Glygn2 -> Glygn4), periplasmatic | glycogen, structure 2 (glycogenin-1,6-{7[1,4-Glc], 4[1,4-Glc]}) + 8 H2O => 8 D-glucose + glycogen, structure 4 (glycogenin-1,6-{2[1,4-Glc], [1,4-Glc]}) | periplasm | - | - | -
Oligo-1, 6-Glucosidase (Glygn4 -> Glygn5), Extracellular, periplasmatic | glycogen, structure 4 (glycogenin-1,6-{2[1,4-Glc], [1,4-Glc]}) + H2O => D-glucose + glycogen, structure 5 (glycogenin-2[1,4-Glc]) | periplasm | - | - | -
Glucoamylase, Extracellular (Glygn5 -> Malt), periplasmatic | glycogen, structure 5 (glycogenin-2[1,4-Glc]) + H2O => Tyr-194 of apo-glycogenin protein (primer for glycogen synthesis) + Maltose | periplasm | - | - | -
glycogen phosphorylase | Glycogen + phosphate => D-Glucose 1-phosphate | cytoplasm | - | g.207239.CDS.1481 | -
3 phospho D glyceroyl phosphate alpha D glucose 1 phosphate 6 phosphotransferase | 3-Phospho-D-glyceroyl phosphate + D-Glucose 1-phosphate <=> 3-Phospho-D-glycerate + Alpha-D-Glucose 1,6-bisphosphate | cytoplasm | - | g.207239.CDS.178 | -
Alpha-Glucosidase | H2O + Maltose => 2 D-glucose | cytoplasm | 3.2.1.20 | g.207239.CDS.1820 | -

Genes: g.207239.CDS.1614, g.207239.CDS.178, g.207239.CDS.1481, g.207239.CDS.1820

Subsystem: Starch and sucrose metabolism